Inorganic Ion Transport and Metabolism in Bosea thiooxidans DSM 9653
Subsystem of EMBL GEMs Bosea thiooxidans DSM 9653, a genome-scale metabolic model of Bosea thiooxidans DSM 9653. It holds 48 reactions and 38 genes.
The model file names no subsystems; reactions are grouped by the subsystem or pathway that their identifiers have in BiGG, VMH, KEGG or MetaCyc, so a group may be only a fragment of its pathway.

- Calcium [cytosol] + H+ [periplasm] -> H+ [cytosol] + Calcium [periplasm]. Calcium (Ca+2) transport out via proton antiport (periplasm), encoded by WP_055729239.1.
- Calcium [cytosol] + Sodium [periplasm] <-> Sodium [cytosol] + Calcium [periplasm]. Calcium / sodium antiporter (1:1), no gene assigned.
- H+ [cytosol] + 2 Chloride [periplasm] -> 2 Chloride [cytosol] + H+ [periplasm]. Chloride transport out via proton antiport (2:1) (periplasm), encoded by WP_055730144.1.
- 4 Cu+ + 4 H+ + O2 -> 4 Cu2+ + 2 H2O in the periplasm. Cuprous Oxidase (Cu+1) (EC 1.16.3), encoded by WP_055727545.1 or WP_079591266.1.
- Cu2+ [periplasm] -> Cu2+ [cytosol]. Copper transport in via permease (no H+), no gene assigned.
- ATP [cytosol] + Cu2+ [cytosol] + H2O [cytosol] -> ADP [cytosol] + H+ [cytosol] + Phosphate [cytosol] + Cu2+ [periplasm]. Copper (Cu+2) ABC transporter (periplasm) (EC 3.6.3.4), encoded by WP_079591323.1 or WP_079591685.1.
- Reduced FMN + Isethionic acid + O2 -> FMN + Glycolaldehyde + H+ + H2O + Sulfite in the cytosol. FMNH2-dependent monooxygenase (EC 1.14.14.5), encoded by WP_079591507.1.
- Reduced FMN + Methanesulfonate + O2 -> Formaldehyde + FMN + H+ + H2O + Sulfite in the cytosol. FMNH2-dependent monooxygenase (methanesulfonate) (EC 1.14.14.5), encoded by WP_079591507.1.
- Ethanesulfonate + Reduced FMN + O2 -> Acetaldehyde + FMN + H+ + H2O + Sulfite in the cytosol. FMNH2-dependent monooxygenase (ethanesulfonate), encoded by WP_079591507.1.
- Butanesulfonate + Reduced FMN + O2 -> Butanal + FMN + H+ + H2O + Sulfite in the cytosol. FMNH2-dependent monooxygenase (butanesulfonate) (EC 1.14.14.5), encoded by WP_079591507.1.
- Reduced FMN + O2 + Sulfoacetate -> FMN + Glyoxylate + H+ + H2O + Sulfite in the cytosol. FMNH2-dependent monooxygenase (sulfoacetate), encoded by WP_079591507.1.
- ATP [cytosol] + H2O [cytosol] + Fe-enterobactin [periplasm] -> ADP [cytosol] + Fe-enterobactin [cytosol] + H+ [cytosol] + Phosphate [cytosol]. Fe-enterobactin transport via ABC system (periplasm) (EC 3.6.3.34), no gene assigned.
- 2 Fe-enterobactin + Reduced riboflavin -> 2 Enterochelin + 2 Fe2+ + 2 H+ + Riboflavin in the cytosol. Fe-enterobactin reduction (Fe(III)-unloading), no gene assigned.
- Fe2+ [cytosol] + H+ [periplasm] -> H+ [cytosol] + Fe2+ [periplasm]. Iron (Fe+2) transport out via proton antiport (periplasm), encoded by WP_079591619.1.
- ATP [cytosol] + H2O [cytosol] + Fe2+ [periplasm] -> ADP [cytosol] + Fe2+ [cytosol] + H+ [cytosol] + Phosphate [cytosol]. Iron (II) transport via ABC system (periplasm), encoded by WP_055726249.1 or WP_055731066.1.
- 4 Fe2+ + 4 H+ + O2 -> 4 Fe3+ + 2 H2O in the periplasm. Ferroxidase (EC 1.16.3.1), encoded by WP_055727545.1 or WP_079591266.1.
- ATP [cytosol] + H2O [cytosol] + Fe3+ [periplasm] -> ADP [cytosol] + Fe3+ [cytosol] + H+ [cytosol] + Phosphate [cytosol]. Iron (III) transport via ABC system (periplasm to cytoplasm) (EC 3.6.3.30), encoded by WP_055728564.1 and WP_055730345.1 and WP_055730364.1.
- Enterochelin [periplasm] + H+ [periplasm] -> H+ [cytosol] + Enterochelin [extracellular space]. Enterochelin transport (secretion periplasm), encoded by WP_055726899.1 or WP_055728126.1.
- ATP [cytosol] + H2O [cytosol] + Hg2+ [cytosol] -> ADP [cytosol] + H+ [cytosol] + Phosphate [cytosol] + Hg2+ [periplasm]. Mercury (Hg+2) ABC transporter (periplasm), encoded by WP_079591685.1.
- Hg2+ [cytosol] + H+ [periplasm] -> H+ [cytosol] + Hg2+ [periplasm]. Mercury (Hg+2) transport out via proton antiport (periplasm), encoded by WP_079591619.1.
- Magnesium [periplasm] -> Magnesium [cytosol]. Magnesium (+2) transport in via diffusion, encoded by WP_055727562.1.
- ATP [cytosol] + H2O [cytosol] + Magnesium [periplasm] -> ADP [cytosol] + H+ [cytosol] + Magnesium [cytosol] + Phosphate [cytosol]. Magnesium (Mg+2) ABC transporter (ubtake, periplasm) (EC 3.6.3.2), encoded by WP_055729868.1 or WP_079590951.1.
- Mn2+ [cytosol] + H+ [periplasm] -> H+ [cytosol] + Mn2+ [periplasm]. Manganese (Mn+2) transport out via proton antiport (periplasm), encoded by WP_079591619.1.
- ATP [cytosol] + H2O [cytosol] + Molybdate [periplasm] -> ADP [cytosol] + H+ [cytosol] + Molybdate [cytosol] + Phosphate [cytosol]. Molybdate transport via ABC system (periplasm) (EC 3.6.3.29), encoded by (WP_055726888.1 and WP_055726889.1 and WP_055726890.1) or (WP_055727028.1 and WP_055727030.1 and WP_079591287.1 and WP_079591288.1).
- Sodium [cytosol] + 2 H+ [periplasm] -> 2 H+ [cytosol] + Sodium [periplasm]. Sodium proton antiporter (H:NA is 2) (periplasm), encoded by WP_079592118.1.
- Sodium [cytosol] + H+ [periplasm] -> H+ [cytosol] + Sodium [periplasm]. Sodium transport out via proton antiport (cytoplasm to periplasm), encoded by WP_055729328.1 or WP_079591837.1 or WP_079592168.1.
- Ammonium [periplasm] <-> Ammonium [cytosol]. Ammonia reversible transport (periplasm), encoded by WP_055730659.1 (can also be spontaneous).
- O2 [periplasm] <-> O2 [cytosol]. O2 transport via diffusion (periplasm), spontaneous (no gene).
- ATP [cytosol] + H2O [cytosol] + Phosphate [periplasm] -> ADP [cytosol] + H+ [cytosol] + 2 Phosphate [cytosol]. Phosphate transport via ABC system (uptake, periplasm) (EC 3.6.3.27), encoded by WP_055728123.1 and WP_055728124.1 and WP_055728125.1 and WP_055728126.1.
- ATP [cytosol] + H2O [cytosol] + Salmochelin-S4-Fe-III [periplasm] -> ADP [cytosol] + H+ [cytosol] + Phosphate [cytosol] + Salmochelin-S4-Fe-III [cytosol]. Salmochelin S4 Fe III transport via ABC system periplasm, no gene assigned.
- FADH2 + 2 Salmochelin-S4-Fe-III -> FAD + 2 Fe2+ + 2 H+ + 2 Salmochelin-S4 in the cytosol. Salmochelin S4 Fe III reduction Fe III unloading, no gene assigned.
- H+ [periplasm] + Salmochelin-S4 [periplasm] -> H+ [cytosol] + Salmochelin-S4 [extracellular space]. Salmochelin S4 transport secretion periplasm, no gene assigned.
- H+ [periplasm] + Sulfate [periplasm] -> H+ [cytosol] + Sulfate [cytosol]. Sulfate transport in via proton symport (periplasm to cytoplasm), encoded by WP_079590953.1.
- ATP [cytosol] + H2O [cytosol] + Sulfate [periplasm] -> ADP [cytosol] + H+ [cytosol] + Phosphate [cytosol] + Sulfate [cytosol]. Sulfate transport via ABC system (periplasm) (EC 3.6.3.25), encoded by (WP_055726888.1 and WP_055726889.1 and WP_055726890.1) or (WP_055727028.1 and WP_055727030.1 and WP_079591287.1 and WP_079591288.1).
- ATP [cytosol] + H2O [cytosol] + Thiosulfate [periplasm] -> ADP [cytosol] + H+ [cytosol] + Phosphate [cytosol] + Thiosulfate [cytosol]. Thiosulfate transport via ABC system (periplasm) (EC 3.6.3.25), encoded by WP_055727028.1 and WP_055727030.1 and WP_079591287.1 and WP_079591288.1.
- ATP [cytosol] + H2O [cytosol] + Zinc [cytosol] -> ADP [cytosol] + H+ [cytosol] + Phosphate [cytosol] + Zinc [periplasm]. Zinc (Zn+2) ABC transporter, efflux (periplasm) (EC 3.6.3.5), encoded by WP_079591685.1.
- Zinc [cytosol] + H+ [periplasm] -> H+ [cytosol] + Zinc [periplasm]. Zinc (Zn+2) transport out via proton antiport (periplasm), encoded by WP_079591619.1.
- ATP [cytosol] + Cadmium [cytosol] + H2O [cytosol] -> ADP [cytosol] + H+ [cytosol] + Phosphate [cytosol] + Cadmium [periplasm]. Cadmium (Cd+2) ABC transporter (periplasm) (EC 3.6.3.46), encoded by WP_079591685.1.
- Cadmium [periplasm] -> Cadmium [cytosol]. Cadmium (+2) transport in via permease (no H+), no gene assigned.
- Cadmium [cytosol] + H+ [periplasm] -> H+ [cytosol] + Cadmium [periplasm]. Cadmium (Cd+2) transport out via proton antiport (periplasm), encoded by WP_079591619.1.
- ATP [cytosol] + Co2+ [cytosol] + H2O [cytosol] -> ADP [cytosol] + H+ [cytosol] + Phosphate [cytosol] + Co2+ [periplasm]. Cobalt (Co+2) ABC transporter (periplasm), encoded by WP_079591685.1 or WP_079592375.1.
- Co2+ [periplasm] -> Co2+ [cytosol]. Cobalt transport in via permease (no H+), encoded by WP_055727562.1.
- Co2+ [cytosol] + H+ [periplasm] -> H+ [cytosol] + Co2+ [periplasm]. Cobalt (Co+2) transport out via proton antiport (periplasm), encoded by WP_079591619.1.
- H+ [periplasm] + Potassium [periplasm] -> H+ [cytosol] + Potassium [cytosol]. Potassium transport in via proton symport (periplasm), encoded by WP_079591881.1.
- Potassium [cytosol] + H+ [periplasm] -> H+ [cytosol] + Potassium [periplasm]. Potassium transport out via proton antiport (periplasm), encoded by WP_055729328.1 or WP_055730276.1 or WP_079591837.1 or WP_079591878.1 or WP_079592168.1.
- ATP [cytosol] + H2O [cytosol] + Nickel [cytosol] -> ADP [cytosol] + H+ [cytosol] + Phosphate [cytosol] + Nickel [periplasm]. Nickle (Ni+2) ABC transporter (periplasm) (EC 3.6.3.24), encoded by WP_079591685.1.
- Nickel [periplasm] -> Nickel [cytosol]. Nickel (+2) transport in via permease (no H+), encoded by WP_055727562.1.
- Nickel [cytosol] + H+ [periplasm] -> H+ [cytosol] + Nickel [periplasm]. Nickle (Ni+2) transport out via proton antiport (periplasm), encoded by WP_079591619.1.